One subsystem of KBase model GCF_000018665.1, a genome-scale metabolic model of Delftia acidovorans SPH-1: 4 reactions and 3 genes.
The model file names no subsystems; reactions are grouped by the subsystem or pathway that their identifiers have in BiGG, VMH, KEGG or MetaCyc, so a group may be only a fragment of its pathway.

1. AMP,sulfite:thioredoxin-disulfide oxidoreductase(adenosine-5'-phosphosulfate-forming), EC 1.8.4.10
   APS + trdrd → AMP + H+ + Sulfite + trdox  (cytosol)
   Genes: DACI_RS23425
   KEGG R07176

2. hydrogen-sulfide:NADP+ oxidoreductase, EC 1.8.1.2, 1.8.2.2
   3 H2O + 3 NADP + H2S ⇌ 3 NADPH + 3 H+ + Sulfite  (cytosol)
   Genes: DACI_RS23415
   KEGG R00858

3. adenosine 3',5'-bisphosphate,sulfite:oxidized-thioredoxin oxidoreductase (3'-phosphoadenosine-5'-phosphosulfate -forming), EC 1.8.4.8
   3-phosphoadenylylsulfate + trdrd → Adenosine 3-5-bisphosphate + H+ + Sulfite + trdox  (cytosol)
   Genes: DACI_RS23425
   KEGG R02021

4. FMNH2-dependent monooxygenase (methanesulfonate), EC 1.14.14.34
   O2 + FMNH2 + methanesulfonate → H2O + FMN + Formaldehyde + H+ + Sulfite  (cytosol)
   Genes: ssuD and ssuD

Genes: DACI_RS23425, ssuD, DACI_RS23415

Subsystem: Sulfur metabolism